D-Glutamine and D-glutamate metabolism in Lactobacillus acidophilus DSM 20079 = JCM 1132 = NBRC 13951 = CIP 76.13
Subsystem of Lactobacillus acidophilus CIP 76.13 (Tjmoutinho/Lactobacillus), a genome-scale metabolic model of Lactobacillus acidophilus DSM 20079 = JCM 1132 = NBRC 13951 = CIP 76.13. It holds 3 reactions and 3 genes.
The model file names no subsystems; reactions are grouped by the subsystem or pathway that their identifiers have in BiGG, VMH, KEGG or MetaCyc, so a group may be only a fragment of its pathway.

1. glutamate racemase, EC 5.1.1.3
   L-Glutamate <-> D-Glutamate  (cytosol)
   Genes: 1226675_._3_._peg_._721 or 1226675_._3_._peg_._1127

2. UDP-N-acetylmuramoyl-L-alanine:D-glutamate ligase(ADP-forming), EC 6.3.2.9
   ATP + D-Glutamate + UDP-N-acetylmuramoyl-L-alanine -> ADP + Phosphate + H+ + UDP-N-acetylmuramoyl-L-alanyl-D-glutamate  (cytosol)
   Genes: 1226675_._3_._peg_._1086

3. UDP-N-acetylmuramate:L-alanine ligase (ADP-forming), EC 6.3.2.8
   ATP + L-Alanine + UDP-MurNAc -> ADP + Phosphate + H+ + UDP-N-acetylmuramoyl-L-alanine  (cytosol)

Genes: 1226675_._3_._peg_._1086, 1226675_._3_._peg_._721, 1226675_._3_._peg_._1127